Galactose metabolism in Arthrobacter sp. 'calajunan'
Subsystem of KBase model GCF_001281115.1, a genome-scale metabolic model of Arthrobacter sp. 'calajunan'. It holds 3 reactions and 5 genes.
The model file names no subsystems; reactions are grouped by the subsystem or pathway that their identifiers have in BiGG, VMH, KEGG or MetaCyc, so a group may be only a fragment of its pathway.

reaction | equation | compartment | EC | gene rule | PMID
rxn02314_c0: ATP:D-tagatose-6-phosphate 1-phosphotransferase | ATP + D-Tagatose 6-phosphate <-> ADP + H+ + D-Tagatose 1,6-biphosphate | cytosol | 2.7.1.11, 2.7.1.144, 2.7.1.56 | AFL94_RS01240 or AFL94_RS12195 | -
rxn00787_c0: D-tagatose 1,6-bisphosphate D-glyceraldehyde-3-phosphate-lyase (glycerone-phosphate-forming) | D-Tagatose 1,6-biphosphate <-> Glycerone-phosphate + Glyceraldehyde3-phosphate | cytosol | 4.1.2.40 | AFL94_RS04230 | -
rxn00214_c0: UDPglucose 4-epimerase | UDP-glucose <-> UDP-galactose | cytosol | 5.1.3.2 | AFL94_RS06975 and AFL94_RS07200 | -